Biosynthesis of type II polyketide products in Salmonella enterica subsp. enterica serovar Typhimurium str. U288
Subsystem of Path2Models BMID000000142610, a genome-scale metabolic model of Salmonella enterica subsp. enterica serovar Typhimurium str. U288. It holds 1 reaction and 1 gene.
The model assigns no subsystems; reactions are grouped by the KEGG pathway of their KEGG reaction, so a group may be only a fragment of its pathway. Arrows are two-way because the pipeline did not curate directions.

1. FMNH2:NAD+ oxidoreductase (MNXR55427_i), EC 1.5.1.-, 1.5.1.29, 1.5.1.39, 1.5.1.41, 1.5.1.42
   2 H(+) + NADH(2-) + flavin mononucleotide <=> FMNH2 + NAD(+)  (intracellular)
   Genes: STU288_20060
   KEGG R05705